Pathway: O-Antigen nucleotide sugar biosynthesis - Stenotrophomonas sp. LM091
KEGG pathway slm00541
Organism: Stenotrophomonas sp. LM091 (Prokaryotes > Bacteria > other Gammaproteobacteria > Stenotrophomonas)
Genes are placed on KEGG's reference pathway by orthology. The organism may not use every step.
Class: Metabolism > Glycan biosynthesis and metabolism

The O-antigen is a repetitive glycan polymer with a repeat unit of two to six sugar residues, and comprises the outermost and immunogenic domain of the lipopolysaccharide (map00540). Most of the sugar residues are derived from nucleotide sugars and the genes for their biosynthesis seem to be well conserved among Gram-negative bacterial species. They include UDP-sugars synthesized from Glc-1P via UDP-Glc or from GlcNAc-1P via UDP-GlcNAc, GDP-sugars synthesized from Fru-6P via GDP-Man, and dTDP-sugars and CDP-sugars synthesized from Glc-1P via dTDP-Glc and CDP-Glc, respectively. CMP-sugars are also synthesized from UDP-GlcNAc. The O-antigen nucleotide sugar biosynthesis genes often form gene clusters with glycosyltransferase genes and other processing genes such as for translocation and polymerization.

[CMP-KDO biosynthesis, ribulose-5P => CMP-KDO (module M00063, complete in this genome)]
1) D-Ribulose 5-phosphate <=> D-Arabinose 5-phosphate. D-Arabinose 5-phosphate <=> D-Ribulose 5-phosphate (R01530, EC 5.3.1.13). Catalysed by arabinose-5-phosphate isomerase: BIZ42_14135.
2) D-Arabinose 5-phosphate => 3-Deoxy-D-manno-octulosonate 8-phosphate. 3-Deoxy-D-manno-octulosonate 8-phosphate + Orthophosphate <=> Phosphoenolpyruvate + D-Arabinose 5-phosphate + H2O (R03254, EC 2.5.1.55). Catalysed by 2-dehydro-3-deoxyphosphooctonate aldolase (KDO 8-P synthase): BIZ42_16540.
3) 3-Deoxy-D-manno-octulosonate 8-phosphate => 3-Deoxy-D-manno-octulosonate. 3-Deoxy-D-manno-octulosonate 8-phosphate + H2O <=> 3-Deoxy-D-manno-octulosonate + Orthophosphate (R03350, EC 3.1.3.45). Catalysed by 3-deoxy-D-manno-octulosonate 8-phosphate phosphatase (KDO 8-P phosphatase): BIZ42_14130.
4) 3-Deoxy-D-manno-octulosonate => CMP-3-deoxy-D-manno-octulosonate. CTP + 3-Deoxy-D-manno-octulosonate <=> Diphosphate + CMP-3-deoxy-D-manno-octulosonate (R03351, EC 2.7.7.38). Catalysed by 3-deoxy-manno-octulosonate cytidylyltransferase (CMP-KDO synthetase): BIZ42_16055.

[dTDP-L-Rha biosynthesis, Glc-1P => dTDP-L-Rha (module M00793, complete in this genome)]
1) D-Glucose 1-phosphate => dTDP-glucose. dTTP + D-Glucose 1-phosphate <=> Diphosphate + dTDP-glucose (R02328, EC 2.7.7.24). Catalysed by glucose-1-phosphate thymidylyltransferase: BIZ42_11940.
2) dTDP-glucose => dTDP-4-oxo-6-deoxy-D-glucose. dTDP-glucose <=> dTDP-4-oxo-6-deoxy-D-glucose + H2O (R06513, EC 4.2.1.46). Catalysed by dTDP-glucose 4,6-dehydratase: BIZ42_11935.
3) dTDP-4-oxo-6-deoxy-D-glucose <=> dTDP-4-dehydro-beta-L-rhamnose (R06514, EC 5.1.3.13). Catalysed by dTDP-4-dehydrorhamnose 3,5-epimerase: BIZ42_11945.
4) dTDP-4-dehydro-beta-L-rhamnose => dTDP-L-rhamnose. dTDP-L-rhamnose + NADP+ <=> dTDP-4-dehydro-beta-L-rhamnose + NADPH + H+ (R02777, EC 1.1.1.133). Catalysed by dTDP-4-dehydrorhamnose reductase: BIZ42_11950.

[UDP-GalNAcA biosynthesis, UDP-GlcNAc => UDP-GalNAcA (module M01036, partly present)]
1) UDP-N-acetyl-alpha-D-glucosamine => UDP-N-acetyl-2-amino-2-deoxy-D-glucuronate. UDP-N-acetyl-alpha-D-glucosamine + 2 NAD+ + H2O <=> UDP-N-acetyl-2-amino-2-deoxy-D-glucuronate + 2 NADH + 2 H+ (R00421, EC 1.1.1.136). Catalysed by UDP-N-acetyl-D-glucosamine/UDP-N-acetyl-D-galactosamine dehydrogenase: BIZ42_16450.
2) UDP-N-acetyl-2-amino-2-deoxy-D-glucuronate <=> UDP-N-acetyl-D-galactosaminuronic acid. Reaction R08706. No gene is listed for this step.
3) From the substrate of step 1: UDP-N-acetyl-alpha-D-glucosamine => UDP-N-acetyl-D-galactosamine. Reaction R00418. No gene is listed for this step.
4) UDP-N-acetyl-D-galactosamine => UDP-N-acetyl-D-galactosaminuronic acid. UDP-N-acetyl-D-galactosamine + 2 NAD+ + H2O <=> UDP-N-acetyl-D-galactosaminuronic acid + 2 NADH + 2 H+ (R06894, EC 1.1.1.-). Catalysed by UDP-N-acetyl-D-glucosamine/UDP-N-acetyl-D-galactosamine dehydrogenase: BIZ42_16450.

[Further reactions]
- UDP-glucose => UDP-glucuronate. UDP-glucose + H2O + 2 NAD+ <=> UDP-glucuronate + 2 NADH + 2 H+ (R00286, EC 1.1.1.22). Catalysed by UDPglucose 6-dehydrogenase: BIZ42_02700, BIZ42_17835.
- D-Mannose 1-phosphate <=> GDP-mannose. GTP + D-Mannose 1-phosphate <=> Diphosphate + GDP-mannose (R00885, EC 2.7.7.13). Catalysed by mannose-1-phosphate guanylyltransferase / mannose-6-phosphate isomerase: BIZ42_11955.
- D-Glucose 1-phosphate <=> UDP-glucose. UTP + D-Glucose 1-phosphate <=> Diphosphate + UDP-glucose (R00289, EC 2.7.7.9). Catalysed by UTP--glucose-1-phosphate uridylyltransferase: BIZ42_17620.
- N-Acetyl-alpha-D-glucosamine 1-phosphate => UDP-N-acetyl-alpha-D-glucosamine. UTP + N-Acetyl-alpha-D-glucosamine 1-phosphate <=> Diphosphate + UDP-N-acetyl-alpha-D-glucosamine (R00416, EC 2.7.7.23). Catalysed by bifunctional UDP-N-acetylglucosamine pyrophosphorylase / glucosamine-1-phosphate N-acetyltransferase: BIZ42_07125.

[Compounds on the reference map, across all species]
UDP-glucose; UDP-N-acetyl-alpha-D-glucosamine; UDP-alpha-D-galactose; D-Fructose 6-phosphate; GDP-mannose; D-Glucose 1-phosphate; CMP-N-acetylneuraminate; UDP-glucuronate; UDP-N-acetyl-D-galactosamine; N-Acetylneuraminate; D-Mannose 6-phosphate; GDP-L-fucose; CDP-glucose; UDP-D-galacturonate; D-Mannose 1-phosphate; N-Acetyl-D-mannosamine; dTDP-4-dehydro-beta-L-rhamnose; dTDP-glucose; UDP-N-acetyl-D-mannosamine; CDP-4-dehydro-6-deoxy-D-glucose; GDP-4-dehydro-6-deoxy-D-mannose; CDP-abequose; UDP-L-iduronate; GDP-6-deoxy-D-talose; GDP-6-deoxy-D-mannose; dTDP-6-deoxy-beta-L-talose; dTDP-L-rhamnose; CDP-3,6-dideoxy-D-glucose; CDP-3,6-dideoxy-D-mannose; UDP-alpha-D-galactofuranose; dTDP-4-amino-4,6-dideoxy-D-glucose; CDP-4-dehydro-3,6-dideoxy-D-glucose; dTDP-4-amino-4,6-dideoxy-D-galactose; N-Acetyl-alpha-D-glucosamine 1-phosphate; UDP-N-acetyl-2-amino-2-deoxy-D-glucuronate; UDP-2-acetamido-4-dehydro-2,6-dideoxyglucose; UDP-2-acetamido-4-amino-2,4,6-trideoxy-alpha-D-glucose; dTDP-4-acetamido-4,6-dideoxy-D-glucose; UDP-N-acetyl-D-mannosaminouronate; dTDP-D-fucose; dTDP-4-oxo-6-deoxy-D-glucose; dTDP-3-oxo-6-deoxy-D-glucose; dTDP-3-amino-3,6-dideoxy-D-glucose; UDP-N-acetyl-D-galactosaminuronic acid; CDP-4-dehydro-3,6-dideoxy-D-glucose epimer; CDP-ascarylose; UDP-2,3-diacetamido-2,3-dideoxy-alpha-D-glucuronate; UDP-2,3-diacetamido-2,3-dideoxy-alpha-D-mannuronate; UDP-2-acetamido-2,6-dideoxy-beta-L-arabino-hexos-4-ulose; dTDP-3-amino-3,6-dideoxy-alpha-D-galactopyranose; dTDP-3-dehydro-6-deoxy-alpha-D-galactopyranose; UDP-4-amino-4,6-dideoxy-N-acetyl-beta-L-altrosamine; UDP-2,4-bis(acetamido)-2,4,6-trideoxy-beta-L-altropyranose; 2,4-Bis(acetamido)-2,4,6-trideoxy-beta-L-altropyranose; Pseudaminic acid; CMP-pseudaminic acid; dTDP-3-acetamido-3,6-dideoxy-alpha-D-galactopyranose; UDP-2-acetamido-3-amino-2,3-dideoxy-alpha-D-glucuronate; UDP-2-acetamido-2-deoxy-alpha-D-ribo-hex-3-uluronate; dTDP-4-acetamido-4,6-dideoxy-alpha-D-galactose; GDP-4-dehydro-3,6-dideoxy-alpha-D-mannose; GDP-beta-L-colitose; GDP-4-amino-4,6-dideoxy-alpha-D-mannose; GDP-4-acetamido-4,6-dideoxy-alpha-D-mannose; dTDP-alpha-D-fucofuranose; UDP-2-acetamido-2,6-dideoxy-beta-L-talose; UDP-2-acetamido-2,6-dideoxy-beta-L-lyxo-4-hexulose; UDP-N-acetyl-beta-L-fucosamine; UDP-2-acetamido-2-deoxy-alpha-D-galacturonamide; UDP-2,3-dideoxy-2-acetamido-3-acetamidino-alpha-D-mannuronic acid; UDP-2-acetamido-4-(D-alanylamino)-2,4,6-trideoxy-alpha-D-glucopyranose; UDP-2-acetamido-4-(D-alanylamino)-2,4,6-trideoxy-alpha-D-mannopyranose; 2-Acetamido-4-(D-alanylamino)-2,4,6-trideoxy-D-mannopyranose; 5-N-Acetyl-7-N-(D-alanyl)-legionaminic acid; CMP-5-N-acetyl-7-N-(D-alanyl)-legionaminic acid; UDP-2,4-diacetamido-2,4,6-trideoxy-beta-L-idose; UDP-2,4-diacetamido-2,4,6-trideoxy-beta-L-gulose; 2,4-Diacetamido-2,4,6-trideoxy-beta-L-gulose; 5,7-Diacetamido-3,5,7,9-tetradeoxy-L-glycero-D-galacto-non-2-ulosonic acid; CMP-5,7-diacetamido-3,5,7,9-tetradeoxy-L-glycero-D-galacto-non-2-ulosonic acid; dTDP-3-acetamido-3,6-dideoxy-alpha-D-glucose; UDP-2-acetamido-2,6-dideoxy-beta-L-mannose; UDP-2-acetamido-2,6-dideoxy-beta-L-glucose; UDP-2-acetamido-2,6-dideoxy-alpha-D-galactose; UDP-2-acetamido-2,6-dideoxy-alpha-D-glucose; UDP-2,6-dideoxy-2-acetamidino-beta-L-galactose; UDP-4-amino-4,6-dideoxy-N-acetyl-beta-L-idosamine; GDP-N-formyl-alpha-D-perosamine; UDP-2-acetamido-4-amino-2,4,6-trideoxy-D-galactose; UDP-2-acetamido-2-deoxy-L-altruronic acid

[Modules complete in this genome]
- CMP-KDO biosynthesis, ribulose-5P => CMP-KDO (M00063)
- dTDP-L-Rha biosynthesis, Glc-1P => dTDP-L-Rha (M00793)

[Related pathways]
- Amino sugar and nucleotide sugar metabolism
